Lysine biosynthesis - Corynebacterium diphtheriae INCA 402
KEGG pathway cdh00300
Organism: Corynebacterium diphtheriae INCA 402 (Prokaryotes > Bacteria > Actinomycetota > Corynebacterium)
Derived from the reference map by orthology, which does not show that the pathway is active here.
Class: Metabolism > Amino acid metabolism

Lysine biosynthesis, succinyl-DAP pathway, aspartate => lysine (module M00016, complete in this genome):
1. L-Aspartate => 4-Phospho-L-aspartate. ATP + L-Aspartate <=> ADP + 4-Phospho-L-aspartate (R00480, EC 2.7.2.4). Catalysed by aspartate kinase: lysC (CDB402_0193).
2. 4-Phospho-L-aspartate => L-Aspartate 4-semialdehyde. L-Aspartate 4-semialdehyde + Orthophosphate + NADP+ <=> 4-Phospho-L-aspartate + NADPH + H+ (R02291, EC 1.2.1.11). Catalysed by aspartate-semialdehyde dehydrogenase: CDB402_0195.
3. L-Aspartate 4-semialdehyde => (2S,4S)-4-Hydroxy-2,3,4,5-tetrahydrodipicolinate. L-Aspartate 4-semialdehyde + Pyruvate <=> (2S,4S)-4-Hydroxy-2,3,4,5-tetrahydrodipicolinate + H2O (R10147, EC 4.3.3.7). Catalysed by 4-hydroxy-tetrahydrodipicolinate synthase: CDB402_0423, dapA1 (CDB402_1374).
4. (2S,4S)-4-Hydroxy-2,3,4,5-tetrahydrodipicolinate => 2,3,4,5-Tetrahydrodipicolinate. 2,3,4,5-Tetrahydrodipicolinate + NAD+ + H2O <=> (2S,4S)-4-Hydroxy-2,3,4,5-tetrahydrodipicolinate + NADH + H+ (R04198, EC 1.17.1.8). Catalysed by 4-hydroxy-tetrahydrodipicolinate reductase: dapB (CDB402_1376). Alternatively: 2,3,4,5-Tetrahydrodipicolinate + NADP+ + H2O <=> (2S,4S)-4-Hydroxy-2,3,4,5-tetrahydrodipicolinate + NADPH + H+ (R04199, EC 1.17.1.8). Catalysed by 4-hydroxy-tetrahydrodipicolinate reductase: dapB.
5. 2,3,4,5-Tetrahydrodipicolinate => N-Succinyl-2-L-amino-6-oxoheptanedioate. Succinyl-CoA + 2,3,4,5-Tetrahydrodipicolinate + H2O <=> CoA + N-Succinyl-2-L-amino-6-oxoheptanedioate (R04365, EC 2.3.1.117). Catalysed by 2,3,4,5-tetrahydropyridine-2,6-dicarboxylate N-succinyltransferase: dapD (CDB402_0855), CDB402_0857.
6. N-Succinyl-2-L-amino-6-oxoheptanedioate <=> N-Succinyl-LL-2,6-diaminoheptanedioate. N-Succinyl-LL-2,6-diaminoheptanedioate + 2-Oxoglutarate <=> N-Succinyl-2-L-amino-6-oxoheptanedioate + L-Glutamate (R04475, EC 2.6.1.17). Catalysed by acetylornithine/N-succinyldiaminopimelate aminotransferase: argD (CDB402_1057).
7. N-Succinyl-LL-2,6-diaminoheptanedioate => LL-2,6-Diaminoheptanedioate. N-Succinyl-LL-2,6-diaminoheptanedioate + H2O <=> Succinate + LL-2,6-Diaminoheptanedioate (R02734, EC 3.5.1.18). Catalysed by succinyl-diaminopimelate desuccinylase: dapE (CDB402_0858).
8. LL-2,6-Diaminoheptanedioate <=> meso-2,6-Diaminoheptanedioate (R02735, EC 5.1.1.7). Catalysed by diaminopimelate epimerase: dapF (CDB402_1352).
9. meso-2,6-Diaminoheptanedioate => L-Lysine. meso-2,6-Diaminoheptanedioate <=> L-Lysine + CO2 (R00451, EC 4.1.1.20). Catalysed by diaminopimelate decarboxylase: lysA (CDB402_0911).

Further reactions:
* meso-2,6-Diaminoheptanedioate => UDP-N-acetylmuramoyl-L-alanyl-gamma-D-glutamyl-meso-2,6-diaminopimelate. ATP + UDP-N-acetylmuramoyl-L-alanyl-D-glutamate + meso-2,6-Diaminoheptanedioate <=> ADP + Orthophosphate + UDP-N-acetylmuramoyl-L-alanyl-gamma-D-glutamyl-meso-2,6-diaminopimelate (R02788, EC 6.3.2.13). Catalysed by UDP-N-acetylmuramoyl-L-alanyl-D-glutamate--2,6-diaminopimelate ligase: murE (CDB402_1506).
* UDP-N-acetylmuramoyl-L-alanyl-gamma-D-glutamyl-meso-2,6-diaminopimelate => UDP-N-acetylmuramoyl-L-alanyl-D-glutamyl-6-carboxy-L-lysyl-D-alanyl-D-alanine. ATP + UDP-N-acetylmuramoyl-L-alanyl-gamma-D-glutamyl-meso-2,6-diaminopimelate + D-Alanyl-D-alanine <=> ADP + Orthophosphate + UDP-N-acetylmuramoyl-L-alanyl-D-glutamyl-6-carboxy-L-lysyl-D-alanyl-D-alanine (R04617, EC 6.3.2.10). Catalysed by UDP-N-acetylmuramoyl-tripeptide--D-alanyl-D-alanine ligase: murF (CDB402_1505).
* L-Homoserine <=> L-Aspartate 4-semialdehyde. L-Homoserine + NAD+ <=> L-Aspartate 4-semialdehyde + NADH + H+ (R01773, EC 1.1.1.3). Catalysed by homoserine dehydrogenase: hom (CDB402_0912).
* L-Homoserine <=> L-Aspartate 4-semialdehyde. L-Homoserine + NADP+ <=> L-Aspartate 4-semialdehyde + NADPH + H+ (R01775, EC 1.1.1.3). Catalysed by homoserine dehydrogenase: hom.

Modules complete in this genome:
* Lysine biosynthesis, succinyl-DAP pathway, aspartate => lysine (M00016)
